Streptomycin biosynthesis in Pantoea sp. OXWO6B1
Subsystem of Pantoea_sp_OXWO6B1 (RamanLab/Metabolic-Modelling-of-the-ISS-Microbiome), a genome-scale metabolic model of Pantoea sp. OXWO6B1. It holds 4 reactions.
The model file names no subsystems; reactions are grouped by the subsystem or pathway that their identifiers have in BiGG, VMH, KEGG or MetaCyc, so a group may be only a fragment of its pathway.

1. dTTP:alpha-D-glucose-1-phosphate thymidylyltransferase (rxn01675_c0), EC 2.7.7.24
   TTP + Glucose-1-phosphate → dTDPglucose + PPi  (cytosol)
   Rhea 15228; KEGG R02328; MetaNetX MNXR141930, MNXR99846

2. dTDPglucose 4,6-hydro-lyase (rxn01997_c0), EC 4.2.1.46
   dTDPglucose → dTDP-4-oxo-6-deoxy-D-glucose + H2O  (cytosol)
   Rhea 17224; KEGG R06513; MetaNetX MNXR104761

3. dTDP-4-dehydro-6-deoxy-D-glucose 3,5-epimerase (rxn02000_c0), EC 5.1.3.13
   dTDP-4-oxo-6-deoxy-D-glucose → dTDP-4-oxo-L-rhamnose  (cytosol)
   Rhea 16972; KEGG R06514; MetaNetX MNXR104759

4. dTDP-6-deoxy-L-mannose:NADP+ 4-oxidoreductase (rxn02003_c0), EC 1.1.1.133
   NADPH + dTDP-4-oxo-L-rhamnose + H+ → NADP + dTDP-rhamnose  (cytosol)
   Rhea 21799; KEGG R02777; MetaNetX MNXR104760, MNXR139139